Carnobacterium_maltaromaticum_S42_bc37__testmultiplegenomes.RAST.fbamodel (TheMEMOLab/SalmonMicrobialGenomeAtlas_SMGA): Glycine, serine and threonine metabolism
Organism: Carnobacterium maltaromaticum
19 reactions and 36 genes.
The model file names no subsystems; reactions are grouped by the subsystem or pathway that their identifiers have in BiGG, VMH, KEGG or MetaCyc, so a group may be only a fragment of its pathway.

1. ATP:L-aspartate 4-phosphotransferase (rxn00337_c0), EC 2.7.2.4
   ATP + L-Aspartate <=> ADP + 4-Phospho-L-aspartate  (cytosol_0)
   Genes: Carnobacterium_maltaromaticum_S42_bc37__testmultiplegenomes.RAST.CDS.2685 or Carnobacterium_maltaromaticum_S42_bc37__testmultiplegenomes.RAST.CDS.838

2. L-Aspartate-4-semialdehyde:NADP+ oxidoreductase (phosphorylating) (rxn01643_c0), EC 1.2.1.11
   NADPH + H+ + 4-Phospho-L-aspartate => NADP + Phosphate + L-Aspartate4-semialdehyde  (cytosol_0)
   Genes: Carnobacterium_maltaromaticum_S42_bc37__testmultiplegenomes.RAST.CDS.1669 or Carnobacterium_maltaromaticum_S42_bc37__testmultiplegenomes.RAST.CDS.1668

3. L-Homoserine:NAD+ oxidoreductase (rxn01301_c0), EC 1.1.1.3
   NAD + L-Homoserine <=> NADH + H+ + L-Aspartate4-semialdehyde  (cytosol_0)
   Genes: Carnobacterium_maltaromaticum_S42_bc37__testmultiplegenomes.RAST.CDS.2693

4. L-Homoserine:NADP+ oxidoreductase (rxn01302_c0), EC 1.1.1.3
   NADP + L-Homoserine <=> NADPH + H+ + L-Aspartate4-semialdehyde  (cytosol_0)
   Genes: Carnobacterium_maltaromaticum_S42_bc37__testmultiplegenomes.RAST.CDS.2693

5. ATP:(R)-glycerate 3-phosphotransferase (rxn01102_c0), EC 2.7.1.31
   ATP + Glycerate => ADP + H+ + 3-Phosphoglycerate  (cytosol_0)
   Genes: Carnobacterium_maltaromaticum_S42_bc37__testmultiplegenomes.RAST.CDS.2800

6. 3-Phospho-D-glycerate:NAD+ 2-oxidoreductase (rxn01101_c0), EC 1.1.1.95
   NAD + 3-Phosphoglycerate <=> NADH + H+ + 3-Phosphonooxypyruvate  (cytosol_0)
   Genes: Carnobacterium_maltaromaticum_S42_bc37__testmultiplegenomes.RAST.CDS.1047 or Carnobacterium_maltaromaticum_S42_bc37__testmultiplegenomes.RAST.CDS.1046 or Carnobacterium_maltaromaticum_S42_bc37__testmultiplegenomes.RAST.CDS.657

7. 3-Phosphoserine:2-oxoglutarate aminotransferase (rxn02914_c0), EC 2.6.1.52
   2-Oxoglutarate + phosphoserine <=> L-Glutamate + 3-Phosphonooxypyruvate  (cytosol_0)
   Genes: Carnobacterium_maltaromaticum_S42_bc37__testmultiplegenomes.RAST.CDS.1045 or Carnobacterium_maltaromaticum_S42_bc37__testmultiplegenomes.RAST.CDS.1044

8. ATP:L-homoserine O-phosphotransferase (rxn01300_c0), EC 2.7.1.39
   ATP + L-Homoserine => ADP + H+ + O-Phospho-L-homoserine  (cytosol_0)
   Genes: Carnobacterium_maltaromaticum_S42_bc37__testmultiplegenomes.RAST.CDS.2692

9. O phospho L homoserine phosphate lyase adding waterL threonine forming (rxn01069_c0), EC 4.2.3.1, 4.2.99.2
   H2O + O-Phospho-L-homoserine => Phosphate + L-Threonine  (cytosol_0)
   Genes: Carnobacterium_maltaromaticum_S42_bc37__testmultiplegenomes.RAST.CDS.351 or Carnobacterium_maltaromaticum_S42_bc37__testmultiplegenomes.RAST.CDS.352

10. L threonine ammonia lyase 2 oxobutanoate forming (rxn00737_c0), EC 4.3.1.19
   L-Threonine => NH3 + 2-Oxobutyrate  (cytosol_0)
   Genes: Carnobacterium_maltaromaticum_S42_bc37__testmultiplegenomes.RAST.CDS.4187 or Carnobacterium_maltaromaticum_S42_bc37__testmultiplegenomes.RAST.CDS.4188

11. O phospho L serine phosphohydrolase (rxn00420_c0), EC 3.1.3.3
   H2O + phosphoserine => Phosphate + L-Serine  (cytosol_0)
   Genes: Carnobacterium_maltaromaticum_S42_bc37__testmultiplegenomes.RAST.CDS.254

12. L-serine ammonia-lyase (rxn00165_c0), EC 4.2.1.13, 4.3.1.17, 4.3.1.19
   L-Serine => NH3 + Pyruvate  (cytosol_0)
   Genes: (Carnobacterium_maltaromaticum_S42_bc37__testmultiplegenomes.RAST.CDS.1738 and (Carnobacterium_maltaromaticum_S42_bc37__testmultiplegenomes.RAST.CDS.1740 or Carnobacterium_maltaromaticum_S42_bc37__testmultiplegenomes.RAST.CDS.1739)) or (Carnobacterium_maltaromaticum_S42_bc37__testmultiplegenomes.RAST.CDS.4188 or Carnobacterium_maltaromaticum_S42_bc37__testmultiplegenomes.RAST.CDS.4187)

13. L-Serine:pyruvate aminotransferase (rxn00422_c0), EC 2.6.1.51
   Pyruvate + L-Serine <=> L-Alanine + Hydroxypyruvate  (cytosol_0)
   Genes: Carnobacterium_maltaromaticum_S42_bc37__testmultiplegenomes.RAST.CDS.2013

14. 5,10-Methylenetetrahydrofolate:glycine hydroxymethyltransferase (rxn00692_c0), EC 2.1.2.1
   H2O + Glycine + 5-10-Methylenetetrahydrofolate <=> L-Serine + Tetrahydrofolate  (cytosol_0)
   Genes: Carnobacterium_maltaromaticum_S42_bc37__testmultiplegenomes.RAST.CDS.946 or Carnobacterium_maltaromaticum_S42_bc37__testmultiplegenomes.RAST.CDS.945

15. L serine hydro lyase adding 1 C indol 3 ylglycerol 3 phosphate L tryptophan and glyceraldehyde 3 phosphate forming (rxn01964_c0), EC 4.2.1.20
   L-Serine + Indoleglycerol phosphate => H2O + L-Tryptophan + Glyceraldehyde3-phosphate  (cytosol_0)
   Genes: Carnobacterium_maltaromaticum_S42_bc37__testmultiplegenomes.RAST.CDS.1962 and Carnobacterium_maltaromaticum_S42_bc37__testmultiplegenomes.RAST.CDS.1963

16. L serine hydro lyase adding homocysteine L cystathionine forming (rxn15167_c0), EC 4.2.1.22
   L-Serine + Homocysteine <=> H2O + (2R)-2-azaniumyl-4-{[(2R)-2-azaniumyl-2-carboxylatoethyl]sulfanyl}butanoate  (cytosol_0)
   Genes: Carnobacterium_maltaromaticum_S42_bc37__testmultiplegenomes.RAST.CDS.81

17. S aminomethyldihydrolipoylprotein 6S tetrahydrofolate aminomethyltransferase ammonia forming (rxn06600_c0), EC 2.1.2.10
   Tetrahydrofolate + S-Aminomethyldihydrolipoylprotein => NH3 + 5-10-Methylenetetrahydrofolate + Dihydrolipolprotein  (cytosol_0)
   Genes: Carnobacterium_maltaromaticum_S42_bc37__testmultiplegenomes.RAST.CDS.1145

18. L cystathionine cysteine lyase deaminating 2 oxobutanoate forming (rxn00742_c0), EC 4.4.1.1
   H2O + Cystathionine => NH3 + L-Cysteine + 2-Oxobutyrate  (cytosol_0)
   Genes: Carnobacterium_maltaromaticum_S42_bc37__testmultiplegenomes.RAST.CDS.78 or Carnobacterium_maltaromaticum_S42_bc37__testmultiplegenomes.RAST.CDS.80 or Carnobacterium_maltaromaticum_S42_bc37__testmultiplegenomes.RAST.CDS.1278 or Carnobacterium_maltaromaticum_S42_bc37__testmultiplegenomes.RAST.CDS.1277 or Carnobacterium_maltaromaticum_S42_bc37__testmultiplegenomes.RAST.CDS.79

19. choline dehydrogenase (rxn10770_c0), EC 1.1.1.1
   NAD + Choline <=> NADH + H+ + Betaine aldehyde  (cytosol_0)
   Genes: Carnobacterium_maltaromaticum_S42_bc37__testmultiplegenomes.RAST.CDS.2416 or Carnobacterium_maltaromaticum_S42_bc37__testmultiplegenomes.RAST.CDS.642 or Carnobacterium_maltaromaticum_S42_bc37__testmultiplegenomes.RAST.CDS.1763 or Carnobacterium_maltaromaticum_S42_bc37__testmultiplegenomes.RAST.CDS.168